Nicotinate and nicotinamide metabolism in an organism or community that the file does not name
Subsystem of Model Exported from COBRA Toolbox (LucianaMartins26/DielModels), a genome-scale metabolic model of an organism or community that the file does not name. It holds 16 reactions and 21 genes.
The model file names no subsystems; reactions are grouped by the subsystem or pathway that their identifiers have in BiGG, VMH, KEGG or MetaCyc, so a group may be only a fragment of its pathway.

- NAD+ + ATP <-> NADP+ + ADP in the cytosol. ATP:NAD+ 2'-phosphotransferase, encoded by 102584378 and 102581847 and 102578444 and 102588143.
- L_Aspartate + Oxygen -> Hydrogen peroxide + Iminoaspartate in the cytosol. L-aspartate oxidase, encoded by 102588548.
- 2 H2O + Orthophosphate + Quinolinate <-> Glycerone phosphate + Iminoaspartate in the cytosol. quinolinate synthase, encoded by 102588438.
- H2O + NAD+ -> AMP + Nicotinamide D_ribonucleotide in the cytosol. NAD+ phosphohydrolase, encoded by 102597072.
- ATP + Nicotinamide D_ribonucleotide <-> NAD+ + Diphosphate in the cytosol. ATP:nicotinamide-nucleotide adenylyltransferase, encoded by 102581958.
- H2O + Nicotinamide D_ribonucleotide -> Orthophosphate + N_Ribosylnicotinamide in the cytosol. Nicotinamide ribonucleotide phosphohydrolase, encoded by (102603608 and 102604165) or (102599953 and 102600953 and 102588933 and 102581587 and 102583687) or 102604280.
- H2O + N_Ribosylnicotinamide -> D_Ribose + Nicotinamide in the cytosol. N-Ribosylnicotinamide ribohydrolase, encoded by 102606026.
- H2O + Nicotinate D_ribonucleoside <-> D_Ribose + Nicotinate in the cytosol. nicotinate D-ribonucleoside ribohydrolase, encoded by 102606026.
- Diphosphate + ADP + Orthophosphate + Nicotinate D_ribonucleotide <-> H2O + H+ + ATP + 5_Phospho_alpha_D_ribose 1_diphosphate + Nicotinate in the cytosol. Nicotinate D-ribonucleotide:pyrophosphate phosphoribosyltransferase, encoded by 102587000 and 102592075.
- Diphosphate + CO2 + Nicotinate D_ribonucleotide <-> 5_Phospho_alpha_D_ribose 1_diphosphate + Quinolinate in the cytosol. Nicotinate-nucleotide:pyrophosphate phosphoribosyltransferase, encoded by 102580830.
- H2O + NADP+ <-> NAD+ + Orthophosphate in the cytosol. NADP phosphatase, no gene assigned.
- ATP + Nicotinate D_ribonucleotide <-> Diphosphate + Deamino_NAD+ in the cytosol. ATP:nicotinamide-nucleotide adenylyltransferase, encoded by 102581958.
- H2O + ATP + L_Glutamine + Deamino_NAD+ -> NAD+ + L_Glutamate + AMP + Diphosphate in the cytosol. Deamido-NAD+:L-glutamine amido-ligase (AMP-forming), encoded by 102598127.
- H2O + Deamino_NAD+ -> AMP + Nicotinate D_ribonucleotide in the cytosol. Deamino-NAD+ nucleotidohydrolase, encoded by 102597072.
- H2O + Nicotinate D_ribonucleotide <-> Orthophosphate + Nicotinate D_ribonucleoside in the cytosol. Nicotinate D-ribonucleotide phosphohydrolase, encoded by (102603608 and 102604165) or (102599953 and 102600953 and 102588933 and 102581587 and 102583687) or 102604280.
- ATP + Nicotinate D_ribonucleoside <-> ADP + Nicotinate D_ribonucleotide in the cytosol. rxn02401, no gene assigned.

Genes: 102584378, 102581847, 102578444, 102588143, 102581958, 102603608, 102604165, 102599953, 102600953, 102588933, 102581587, 102583687, 102604280, 102580830, 102598127, 102588548, 102587000, 102592075, 102588438, 102606026, 102597072